Murein Recycling in an organism or community that the file does not name
Subsystem of SRR9222448.asm1 (Gibbons-Lab/2021_microbiome_course_data), a genome-scale metabolic model of an organism or community that the file does not name. It holds 17 reactions and 14 genes.
The model file names no subsystems; reactions are grouped by the subsystem or pathway that their identifiers have in BiGG, VMH, KEGG or MetaCyc, so a group may be only a fragment of its pathway.

1. N-acetylglucosamine kinase (ACGAMK), EC 2.7.1.59
   N-Acetyl-D-glucosamine + ATP => N-Acetyl-D-glucosamine 6-phosphate + ADP + H+  (cytosol)
   Genes: k141_105_16 or k141_94_42
   Rhea 17417, 17418; KEGG R01201; MetaNetX MNXR95249

2. D-alanine-D-alanine dipeptidase (ALAALAD), EC 3.4.13.22
   D-Alanyl-D-alanine + H2O => 2 D-Alanine  (cytosol)
   Genes: k141_189_5
   Rhea 20661, 20662; KEGG R07651; MetaNetX MNXR95675

3. Murein D,D-endopeptidase (murein5px4p) (periplasm) (MDDEP3pp)
   H2O + Two disacharide linked murein units, pentapeptide crosslinked tetrapeptide (A2pm->D-ala) (middle of chain) => Two linked disacharide pentapeptide and tetrapeptide murein units (uncrosslinked, middle of chain)  (periplasm)
   Genes: k141_121_24 or k141_227_10
   MetaNetX MNXR101436

4. Murein D,D-endopeptidase (murein4px4px4p) (periplasm) (MDDEP4pp)
   H2O + Three disacharide linked murein units (tetrapeptide crosslinked tetrapeptide (A2pm->D-ala) & tetrapeptide corsslinked tetrapeptide (A2pm->D-ala)) (middle of chain) => Three disacharide linked murein units (tetrapeptide crosslinked tetrapeptide (A2pm->D-ala), one uncrosslinked tetrapaptide) (middle of chain)  (periplasm)
   Genes: k141_121_24 or k141_227_10
   MetaNetX MNXR143211

5. Murein lytic transglycosylase (murein4px4p4p) (periplasm) (MLTGY4pp)
   Three disacharide linked murein units (tetrapeptide crosslinked tetrapeptide (A2pm->D-ala), one uncrosslinked tetrapaptide) (middle of chain) => N-Acetyl-D-glucosamine(anhydrous)N-Acetylmuramyl-tetrapeptide + Two disacharide linked murein units, tetrapeptide corsslinked tetrapeptide (A2pm->D-ala) (middle of chain)  (periplasm)
   Genes: k141_15_14 or k141_84_8
   MetaNetX MNXR143248

6. N-Acetyl-D-glucosamine(anhydrous)N-Acetylmuramyl-tetrapeptide amidase (periplasm) (AGM4PApp)
   N-Acetyl-D-glucosamine(anhydrous)N-Acetylmuramyl-tetrapeptide + H2O => L-alanine-D-glutamate-meso-2,6-diaminoheptanedioate-D-alanine + N-Acetyl-D-glucosamine(anhydrous)N-Acetylmuramic acid  (periplasm)
   MetaNetX MNXR95546

7. Tetrapeptide (LalaDgluMdapDala) transport via ABC system (periplasm) (4PEPTabcpp)
   L-alanine-D-glutamate-meso-2,6-diaminoheptanedioate-D-alanine [periplasm] + ATP [cytosol] + H2O [cytosol] => L-alanine-D-glutamate-meso-2,6-diaminoheptanedioate-D-alanine [cytosol] + ADP [cytosol] + H+ [cytosol] + Phosphate [cytosol]
   Genes: k141_60_13 or (k141_60_13 and k141_60_14 and k141_60_15 and k141_60_16) or (k141_60_12 and k141_60_13 and k141_60_14 and k141_60_15 and k141_60_16)
   MetaNetX MNXR95050

8. UDP-N-acetylmuramate:L-alanyl-gamma-D-glutamyl-meso-diaminopimelate-D-alanine ligase (UM4PL)
   L-alanine-D-glutamate-meso-2,6-diaminoheptanedioate-D-alanine + ATP + UDP-N-acetylmuramate => ADP + H+ + Phosphate + UDP-N-acetylmuramoyl-L-alanyl-D-gamma-glutamyl-meso-2,6-diaminopimelate-D-alanine  (cytosol)
   Genes: k141_135_29
   MetaNetX MNXR143441

9. UDP-N-acetylmuramoyl-L-alanyl-D-gamma-glutamyl-meso-2,6-diaminopimelate-D-alanine L,D-carboxypeptidase (UM4PCP)
   H2O + UDP-N-acetylmuramoyl-L-alanyl-D-gamma-glutamyl-meso-2,6-diaminopimelate-D-alanine => D-Alanine + UDP-N-acetylmuramoyl-L-alanyl-D-gamma-glutamyl-meso-2,6-diaminopimelate  (cytosol)
   MetaNetX MNXR105116

10. Murein D,D-endopeptidase (murein4px4p) (periplasm) (MDDEP1pp)
   H2O + Two disacharide linked murein units, tetrapeptide corsslinked tetrapeptide (A2pm->D-ala) (middle of chain) => Two linked disacharide tetrapeptide murein units (uncrosslinked, middle of chain)  (periplasm)
   Genes: k141_121_24 or k141_227_10
   MetaNetX MNXR143210

11. Murein lytic transglycosylase (murein4p4p) (periplasm) (MLTGY1pp)
   Two linked disacharide tetrapeptide murein units (uncrosslinked, middle of chain) => 2 N-Acetyl-D-glucosamine(anhydrous)N-Acetylmuramyl-tetrapeptide  (periplasm)
   Genes: k141_15_14 or k141_84_8
   MetaNetX MNXR143245

12. Murein L,D-endopeptidase (murein5px3p) (periplasm) (MLDEP2pp)
   H2O + Two disacharide linked murein units, pentapeptide corsslinked tripeptide (A2pm->A2pm) (middle of chain) => Two linked disacharide pentapeptide and tripeptide murein units (uncrosslinked, middle of chain)  (periplasm)
   MetaNetX MNXR143243

13. Murein lytic transglycosylase (murein4p3p) (periplasm) (MLTGY2pp)
   Two linked disacharide tetrapeptide and tripeptide murein units (uncrosslinked, middle of chain) => N-Acetyl-D-glucosamine(anhydrous)N-Acetylmuramyl-tripeptide + N-Acetyl-D-glucosamine(anhydrous)N-Acetylmuramyl-tetrapeptide  (periplasm)
   Genes: k141_15_14 or k141_84_8
   MetaNetX MNXR143246

14. N-Acetyl-D-glucosamine(anhydrous)N-Acetylmuramyl-tripeptide amidase (periplasm) (AGM3PApp)
   N-Acetyl-D-glucosamine(anhydrous)N-Acetylmuramyl-tripeptide + H2O => L-alanine-D-glutamate-meso-2,6-diaminoheptanedioate + N-Acetyl-D-glucosamine(anhydrous)N-Acetylmuramic acid  (periplasm)
   MetaNetX MNXR95543

15. Tripeptide (LalaDgluMdap) transport via ABC system (periplasm) (3PEPTabcpp)
   L-alanine-D-glutamate-meso-2,6-diaminoheptanedioate [periplasm] + ATP [cytosol] + H2O [cytosol] => L-alanine-D-glutamate-meso-2,6-diaminoheptanedioate [cytosol] + ADP [cytosol] + H+ [cytosol] + Phosphate [cytosol]
   Genes: k141_60_13 or (k141_121_10 and k141_60_13 and k141_60_14 and k141_60_15 and k141_60_16) or (k141_60_12 and k141_60_13 and k141_60_14 and k141_60_15 and k141_60_16)
   MetaNetX MNXR94970

16. UDP-N-acetylmuramate:L-alanyl-gamma-D-glutamyl-meso-diaminopimelate ligase (UM3PL)
   L-alanine-D-glutamate-meso-2,6-diaminoheptanedioate + ATP + UDP-N-acetylmuramate => ADP + H+ + Phosphate + UDP-N-acetylmuramoyl-L-alanyl-D-gamma-glutamyl-meso-2,6-diaminopimelate  (cytosol)
   Genes: k141_135_29
   MetaNetX MNXR143440

17. Murein lytic transglycosylase (murein3p3p) (periplasm) (MLTGY3pp)
   Two linked disacharide tripeptide murein units (uncrosslinked, middle of chain) => 2 N-Acetyl-D-glucosamine(anhydrous)N-Acetylmuramyl-tripeptide  (periplasm)
   Genes: k141_15_14 or k141_84_8
   MetaNetX MNXR143247